One subsystem of AGORA2 Salmonella enterica subsp enterica serovar Enteritidis str 22510 1, a genome-scale metabolic model of Salmonella enterica subsp enterica serovar Enteritidis str 22510 1, version 2.01: 10 reactions and 10 genes.

1. (S)-3-Hydroxybutanoyl-coa[c] 3-epimerase, EC 5.1.2.3
   (S)-3-hydroxybutanoyl-CoA(4-) ⇌ (R)-3-hydroxybutanoyl-CoA(4-)  (cytosol)
   Genes: SEEE5101_RS25215 or SEEE5101_RS24355

2. (R)-3-Hydroxybutanoate:NAD+ oxidoreductase, EC 1.1.1.30
   (R)-3-hydroxybutyrate + Nicotinamide adenine dinucleotide ⇌ Acetoacetate + proton + Nicotinamide adenine dinucleotide - reduced  (cytosol)
   Genes: SEEE5101_RS44345

3. Acetyl-CoA:acetoacetyl-CoA transferase, reversible, EC 2.8.3.8
   Acetoacetyl-CoA + Acetate ⇌ Acetoacetate + Acetyl-CoA  (cytosol)
   Genes: SEEE5101_RS35150 and SEEE5101_RS35150

4. acetyl-CoA: 4-hydroxybutanoate CoA transferase, EC 2.8.3.-
   4-Hydroxybutanoate + Acetyl-CoA ⇌ 4-Hydroxybutyryl-CoA + Acetate  (cytosol)
   Genes: SEEE5101_RS45370

5. Acetyl-CoA:butyrate-CoA transferase, reversible, EC 2.8.3.8
   Acetate + Butanoyl-CoA ⇌ Acetyl-CoA + Butyrate  (cytosol)
   Genes: SEEE5101_RS35150 and SEEE5101_RS35150

6. glutaryl-CoA dehydrogenase, EC 1.3.8.6
   Flavin adenine dinucleotide oxidized + glutaryl-CoA(5-) + proton → crotonoyl-CoA(4-) + Carbon dioxide + Flavin adenine dinucleotide reduced  (cytosol)

7. acyl-CoA dehydrogenase (butanoyl-CoA), EC 1.3.8.1
   crotonoyl-CoA(4-) + proton + Nicotinamide adenine dinucleotide - reduced ⇌ Butanoyl-CoA + Nicotinamide adenine dinucleotide  (cytosol)
   Genes: SEEE5101_RS30420

8. Hydroxymethylglutaryl-CoA lyase, EC 4.1.3.4
   Hydroxymethylglutaryl-CoA → Acetoacetate + Acetyl-CoA  (cytosol)
   Genes: SEEE5101_RS45380

9. succinate-semialdehyde dehydrogenase (NAD), reversible, EC 1.2.1.16, 1.2.1.24
   Water + Nicotinamide adenine dinucleotide + Succinic semialdehyde ⇌ 2 proton + Nicotinamide adenine dinucleotide - reduced + Succinate  (cytosol)
   Genes: SEEE5101_RS26145 or SEEE5101_RS35960

10. succinate-semialdehyde dehydrogenase (NADP), reversible, EC 1.2.1.16
   Water + Nicotinamide adenine dinucleotide phosphate + Succinic semialdehyde ⇌ 2 proton + Nicotinamide adenine dinucleotide phosphate - reduced + Succinate  (cytosol)
   Genes: SEEE5101_RS42660

Subsystem: Butanoate metabolism